Zeatin biosynthesis in Laribacter hongkongensis (strain HLHK9)
Subsystem of Path2Models BMID000000141110, a genome-scale metabolic model of Laribacter hongkongensis (strain HLHK9). It holds 1 reaction and 1 gene.
The model assigns no subsystems; reactions are grouped by the KEGG pathway of their KEGG reaction, so a group may be only a fragment of its pathway. Arrows are two-way because the pipeline did not curate directions.

1. delta2-isopentenyl-diphosphate:tRNA isopentenyltransferase, EC 2.5.1.75, 2.5.1.8
   Dimethylallyl diphosphate + polynucleotide ⇌ diphosphate(3-) + tRNA containing 6-isopentenyladenosine  (intracellular)
   Genes: LHK_00947